Pathway: Riboflavin metabolism - Lacticaseibacillus rhamnosus ATCC 8530
KEGG pathway lra00740
Organism: Lacticaseibacillus rhamnosus ATCC 8530 (Prokaryotes > Bacteria > Bacilli > Lacticaseibacillus)
Derived from the reference map by orthology, which does not show that the pathway is active here.
Class: Metabolism > Metabolism of cofactors and vitamins

[Reactions]
* Riboflavin => FMN. ATP + Riboflavin <=> ADP + FMN (R00549, EC 2.7.1.26). Catalysed by riboflavin kinase / FMN adenylyltransferase: ribF (LRHK_1579).
* FMN => FAD. ATP + FMN <=> Diphosphate + FAD (R00161, EC 2.7.7.2). Catalysed by riboflavin kinase / FMN adenylyltransferase: ribF.
* FMN => Reduced FMN. Reduced FMN + NADP+ <=> FMN + NADPH + H+ (R05706, EC 1.5.1.38). Catalysed by FMN reductase (NADPH): LRHK_1917.
* Dimethylallyl diphosphate => Dimethylallyl phosphate. Dimethylallyl diphosphate + H2O <=> Dimethylallyl phosphate + Orthophosphate (R12896, EC 3.6.1.-). Catalysed by ADP-ribose diphosphatase: LRHK_1289, LRHK_1447.
* Prenol => Dimethylallyl phosphate. Prenol + ATP <=> Dimethylallyl phosphate + ADP (R12897, EC 2.7.1.-). Catalysed by hydroxyethylthiazole kinase: thiM (LRHK_368).
